Naphthalene degradation - Corynebacterium glutamicum SCgG1
KEGG pathway cgs00626
Organism: Corynebacterium glutamicum SCgG1 (Prokaryotes > Bacteria > Actinomycetota > Corynebacterium)
The steps and any description are KEGG's general ones. This genome's genes are matched to them by orthology.
Class: Metabolism > Xenobiotics biodegradation and metabolism

[Reactions]
- 1-Hydroxymethylnaphthalene => 1-Naphthaldehyde. 1-Hydroxymethylnaphthalene + NAD+ <=> 1-Naphthaldehyde + NADH + H+ (R06917, EC 1.1.1.1). Catalysed by S-(hydroxymethyl)glutathione dehydrogenase / alcohol dehydrogenase: C624_00825; alcohol dehydrogenase, propanol-preferring: C624_13730.
- (2-Naphthyl)methanol => 2-Naphthaldehyde. (2-Naphthyl)methanol + NAD+ <=> 2-Naphthaldehyde + NADH + H+ (R06927, EC 1.1.1.1). Catalysed by S-(hydroxymethyl)glutathione dehydrogenase / alcohol dehydrogenase: C624_00825; alcohol dehydrogenase, propanol-preferring: C624_13730.
